A KEGG organism pathway
Organism: Francisella tularensis subsp. holarctica FTT_1 (Prokaryotes > Bacteria > other Gammaproteobacteria > Francisella)
Genes are placed on KEGG's reference pathway by orthology. The organism may not use every step.

[Reactions]
  Acetoacetate <=> (R)-3-Hydroxybutanoate. (R)-3-Hydroxybutanoate + NAD+ <=> Acetoacetate + NADH + H+ (R01361, EC 1.1.1.30). Catalysed by 3-hydroxybutyrate dehydrogenase: DA46_1491.
  Acetoacetate => Acetone. Acetoacetate <=> Acetone + CO2 (R01366, EC 4.1.1.4). Catalysed by acetoacetate decarboxylase: DA46_1493.
  L-Glutamate => 4-Aminobutanoate. L-Glutamate <=> 4-Aminobutanoate + CO2 (R00261, EC 4.1.1.15). Catalysed by glutamate decarboxylase: DA46_861.
  Succinate <=> Fumarate. Quinone + Succinate <=> Hydroquinone + Fumarate (R02164, EC 1.3.5.1). Catalysed by succinate dehydrogenase flavoprotein subunit: sdhA (DA46_939); succinate dehydrogenase iron-sulfur subunit: DA46_940; succinate dehydrogenase cytochrome b subunit: sdhC (DA46_937); succinate dehydrogenase membrane anchor subunit: sdhD (DA46_938).
  Pyruvate => (S)-2-Acetolactate. (S)-2-Acetolactate + CO2 <=> 2 Pyruvate (R00226, EC 2.2.1.6). Catalysed by acetolactate synthase I/II/III large subunit: DA46_1893; acetolactate synthase I/III small subunit: DA46_1891.
  (S)-3-Hydroxybutanoyl-CoA <=> Acetoacetyl-CoA. (S)-3-Hydroxybutanoyl-CoA + NAD+ <=> Acetoacetyl-CoA + NADH + H+ (R01975, EC 1.1.1.35). Catalysed by 3-hydroxyacyl-CoA dehydrogenase: DA46_99.

Name of this pathway: Butanoate metabolism - Francisella tularensis subsp. holarctica FTT_1
KEGG pathway ftc00650
Class: Metabolism > Carbohydrate metabolism
